# Cardiolipin Biosynthesis CL(18:2(9Z,12Z)/20:3(11Z,14Z,17Z)/18:1(9Z)/22:5(7Z,10Z,13Z,16Z,19Z)) (PW338068)

Organism: Mus musculus
Category: Metabolic
Propagated by homology from PW249854

## Summary
Cardiolipin (CL) is an important component of the inner mitochondrial membrane where it constitutes about 20% of the total lipid composition. It is essential for the optimal function of numerous enzymes that are involved in mitochondrial energy metabolism (Wikipedia). Cardiolipin biosynthesis occurs mainly in the mitochondria, but there also exists an alternative synthesis route for CDP-diacylglycerol that takes place in the endoplasmic reticulum. This second route may supplement this pathway. All membrane-localized enzymes are coloured dark green in the image. First, dihydroxyacetone phosphate (or glycerone phosphate) from glycolysis is used by the cytosolic enzyme glycerol-3-phosphate dehydrogenase [NAD(+)] to synthesize sn-glycerol 3-phosphate. Second, the mitochondrial outer membrane enzyme glycerol-3-phosphate acyltransferase esterifies an acyl-group to the sn-1 position of sn-glycerol 3-phosphate to form 1-acyl-sn-glycerol 3-phosphate (lysophosphatidic acid or LPA). Third, the enzyme 1-acyl-sn-glycerol-3-phosphate acyltransferase converts LPA into phosphatidic acid (PA or 1,2-diacyl-sn-glycerol 3-phosphate) by esterifying an acyl-group to the sn-2 position of the glycerol backbone. PA is then transferred to the inner mitochondrial membrane to continue cardiolipin synthesis. Fourth, magnesium-dependent phosphatidate cytidylyltransferase catalyzes the conversion of PA into CDP-diacylglycerol. Fifth, CDP-diacylglycerol--glycerol-3-phosphate 3-phosphatidyltransferase synthesizes phosphatidylglycerophosphate (PGP). Sixth, phosphatidylglycerophosphatase and protein-tyrosine phosphatase dephosphorylates PGP to form phosphatidylglycerol (PG). Last, cardiolipin synthase catalyzes the synthesis of cardiolipin by transferring a phosphatidyl group from a second CDP-diacylglycerol to PG. It requires a divalent metal cation cofactor.

## Proteins
Glycerol-3-phosphate dehydrogenase [NAD(+)], cytoplasmic (Gpd1, P13707); Glycerol-3-phosphate dehydrogenase [NAD(+)], cytoplasmic (Gpd1, Q5DTS5); 1-Acyl-sn-glycerol-3-phosphate acyltransferase epsilon (Agpat5, Q9D1E8); 1-acyl-sn-glycerol-3-phosphate acyltransferase epsilon (Agpat5, Q8CGN6); Phosphatidate cytidylyltransferase 2 (Cds2, Q99L43); Phosphatidate cytidylyltransferase 2 (Cds2, Q6NSU1); CDP-diacylglycerol--glycerol-3-phosphate 3-phosphatidyltransferase, mitochondrial (Pgs1, Q8BHF7); CDP-diacylglycerol--glycerol-3-phosphate 3-phosphatidyltransferase, mitochondrial (Pgs1, Q8R4R7); Phosphatidylglycerophosphatase and protein-tyrosine phosphatase 1 (Ptpmt1, Q66GT5); Phosphatidylglycerophosphatase and protein-tyrosine phosphatase 1 (Ptpmt1, Q9D622); Glycerol-3-phosphate acyltransferase; Cardiolipin synthase

## Genes in the diagram
Gpam, Crls1

## Metabolites
CDP-DG(18:1(9Z)/22:5(7Z,10Z,13Z,16Z,19Z)); Coenzyme A; Cytidine monophosphate; Cytidine triphosphate; Dihydroxyacetone phosphate; Eicosatrienoyl-CoA; Glycerol 3-phosphate; Hydrogen Ion; Linoleoyl-CoA; LysoPA(18:2(9Z,12Z)/0:0); NAD; NADH; PG(16:0/16:0); Phosphate; Pyrophosphate; Water

## Reactions among these elements
1. Dihydroxyacetone phosphate + NADH => Glycerol 3-phosphate + NAD; catalysed by Glycerol-3-phosphate dehydrogenase [NAD(+)], cytoplasmic (Gpd1)
2. Linoleoyl-CoA + Glycerol 3-phosphate => Coenzyme A + LysoPA(18:2(9Z,12Z)/0:0); catalysed by Glycerol-3-phosphate acyltransferase (Gpam), glycerol-3-phosphate acyltransferase